# Alanine, aspartate and glutamate metabolism - Saccharolobus islandicus L.S.2.15
KEGG pathway sis00250
Organism: Saccharolobus islandicus L.S.2.15 (Prokaryotes > Archaea > Thermoproteota > Saccharolobus)
The steps and any description are KEGG's general ones. This genome's genes are matched to them by orthology.
Class: Metabolism > Amino acid metabolism

Reactions
* 4-Aminobutanoate <=> Succinate semialdehyde. 4-Aminobutanoate + 2-Oxoglutarate <=> Succinate semialdehyde + L-Glutamate (R01648, EC 2.6.1.19). Catalysed by 4-aminobutyrate aminotransferase: LS215_2312.
* L-Glutamate <=> Ammonia + 2-Oxoglutarate. L-Glutamate + NAD+ + H2O <=> 2-Oxoglutarate + Ammonia + NADH + H+ (R00243, EC 1.4.1.3). Catalysed by glutamate dehydrogenase (NAD(P)+): LS215_0926.
* L-Glutamate <=> Ammonia + 2-Oxoglutarate. L-Glutamate + NADP+ + H2O <=> 2-Oxoglutarate + Ammonia + NADPH + H+ (R00248, EC 1.4.1.3). Catalysed by glutamate dehydrogenase (NAD(P)+): LS215_0926.
* L-Glutamate => L-Glutamine. ATP + L-Glutamate + Ammonia <=> ADP + Orthophosphate + L-Glutamine (R00253, EC 6.3.1.2). Catalysed by glutamine synthetase: LS215_0263, LS215_1877, LS215_2914.
* L-Glutamine => Ammonia + L-Glutamate. L-Glutamine + H2O <=> L-Glutamate + Ammonia (R00256, EC 3.5.1.2, 6.3.5.5). Catalysed by carbamoyl-phosphate synthase large subunit: LS215_1601; carbamoyl-phosphate synthase small subunit: LS215_1602; phosphoribosylformylglycinamidine synthase subunit PurQ / glutaminase: LS215_1612.
* L-Glutamine => Carbamoyl phosphate. 2 ATP + L-Glutamine + HCO3- + H2O <=> 2 ADP + Orthophosphate + L-Glutamate + Carbamoyl phosphate (R00575, EC 6.3.5.5). Catalysed by carbamoyl-phosphate synthase large subunit: LS215_1601; carbamoyl-phosphate synthase small subunit: LS215_1602.
* 2-Oxoglutaramate => 2-Oxoglutarate. 2-Oxoglutaramate + H2O <=> 2-Oxoglutarate + Ammonia (R00269, EC 3.5.1.3). Catalysed by omega-amidase: LS215_2249.
* L-Glutamine => D-Glucosamine 6-phosphate. L-Glutamine + D-Fructose 6-phosphate <=> L-Glutamate + D-Glucosamine 6-phosphate (R00768, EC 2.6.1.16). Catalysed by glutamine---fructose-6-phosphate transaminase (isomerizing): LS215_0496, LS215_1863.
* L-Glutamine => 5-Phosphoribosylamine. 5-Phosphoribosylamine + Diphosphate + L-Glutamate <=> L-Glutamine + 5-Phospho-alpha-D-ribose 1-diphosphate + H2O (R01072, EC 2.4.2.14). Catalysed by amidophosphoribosyltransferase: LS215_1609, LS215_1610.
* (S)-1-Pyrroline-5-carboxylate <=> L-Glutamate. (S)-1-Pyrroline-5-carboxylate + NAD+ + 2 H2O <=> L-Glutamate + NADH + H+ (R00707, EC 1.2.1.88). Catalysed by 1-pyrroline-5-carboxylate dehydrogenase: LS215_0436.
* (S)-1-Pyrroline-5-carboxylate <=> L-Glutamate. (S)-1-Pyrroline-5-carboxylate + NADP+ + 2 H2O <=> L-Glutamate + NADPH + H+ (R00708, EC 1.2.1.88). Catalysed by 1-pyrroline-5-carboxylate dehydrogenase: LS215_0436.
* 2-Oxosuccinamate => Oxaloacetate. 2-Oxosuccinamate + H2O <=> Oxaloacetate + Ammonia (R00348, EC 3.5.1.3). Catalysed by omega-amidase: LS215_2249.
* L-Aspartate <=> Oxaloacetate. L-Aspartate + 2-Oxoglutarate <=> Oxaloacetate + L-Glutamate (R00355, EC 2.6.1.1). Catalysed by aspartate aminotransferase: LS215_1412.
* L-Aspartate => Oxaloacetate. L-Aspartate + H2O + Oxygen <=> Oxaloacetate + Ammonia + Hydrogen peroxide (R00357, EC 1.4.3.16). Catalysed by L-aspartate oxidase: LS215_1315.
* L-Asparagine => L-Aspartate. L-Asparagine + H2O <=> L-Aspartate + Ammonia (R00485, EC 3.5.1.1). Catalysed by L-asparaginase / beta-aspartyl-peptidase: LS215_0178.
* L-Aspartate => N6-(1,2-Dicarboxyethyl)-AMP. GTP + IMP + L-Aspartate <=> GDP + Orthophosphate + N6-(1,2-Dicarboxyethyl)-AMP (R01135, EC 6.3.4.4). Catalysed by adenylosuccinate synthase: LS215_2005.
* N6-(1,2-Dicarboxyethyl)-AMP => Fumarate. N6-(1,2-Dicarboxyethyl)-AMP <=> Fumarate + AMP (R01083, EC 4.3.2.2). Catalysed by adenylosuccinate lyase: LS215_2008.
* L-Aspartate => N-Carbamoyl-L-aspartate. Carbamoyl phosphate + L-Aspartate <=> Orthophosphate + N-Carbamoyl-L-aspartate (R01397, EC 2.1.3.2). Catalysed by aspartate carbamoyltransferase catalytic subunit: LS215_1626; aspartate carbamoyltransferase regulatory subunit: LS215_1627.
* L-Aspartate => N-(L-Arginino)succinate. ATP + L-Citrulline + L-Aspartate <=> AMP + Diphosphate + N-(L-Arginino)succinate (R01954, EC 6.3.4.5). Catalysed by argininosuccinate synthase: LS215_1604.
* N-(L-Arginino)succinate => Fumarate. N-(L-Arginino)succinate <=> Fumarate + L-Arginine (R01086, EC 4.3.2.1). Catalysed by argininosuccinate lyase: LS215_1603.
